KBase model GCF_000072485.1: Fatty acid elongation
Organism: Stenotrophomonas maltophilia K279a
17 reactions and 8 genes.
The model file names no subsystems; reactions are grouped by the subsystem or pathway that their identifiers have in BiGG, VMH, KEGG or MetaCyc, so a group may be only a fragment of its pathway.

1. (S)-3-Hydroxyhexadecanoyl-CoA:NAD+ oxidoreductase, EC 1.1.1.211, 1.1.1.35
   NAD + (S)-3-Hydroxyhexadecanoyl-CoA <-> NADH + H+ + 3-Oxopalmitoyl-CoA  (cytosol)
   Genes: SMLT_RS01245 and SMLT_RS10605 and SMLT_RS16940 and SMLT_RS09895

2. myristoyl-CoA:acetylCoA C-myristoyltransferase, EC 2.3.1.155, 2.3.1.16
   Acetyl-CoA + Myristoyl-CoA <-> CoA + 3-Oxopalmitoyl-CoA  (cytosol)
   Genes: SMLT_RS16795 and SMLT_RS00760 and SMLT_RS09890

3. Hexanoyl-CoA:acetyl-CoA C-acyltransferase, EC 2.3.1.16
   Acetyl-CoA + Hexanoyl-CoA <-> CoA + 3-Oxooctanoyl-CoA  (cytosol)
   Genes: SMLT_RS16795 and SMLT_RS00760 and SMLT_RS09890

4. (S)-Hydroxyoctanoyl-CoA:NAD+ oxidoreductase, EC 1.1.1.211, 1.1.1.35
   NAD + (S)-Hydroxyoctanoyl-CoA <-> NADH + H+ + 3-Oxooctanoyl-CoA  (cytosol)
   Genes: SMLT_RS01245 and SMLT_RS10605 and SMLT_RS16940 and SMLT_RS09895

5. (S)-Hydroxydecanoyl-CoA hydro-lyase, EC 4.2.1.17, 4.2.1.74
   (S)-Hydroxydecanoyl-CoA <-> H2O + (2E)-Decenoyl-CoA  (cytosol)
   Genes: SMLT_RS16940 and SMLT_RS06160 and SMLT_RS09895

6. (S)-3-Hydroxydodecanoyl-CoA hydro-lyase, EC 4.2.1.17, 4.2.1.74
   (S)-3-Hydroxydodecanoyl-CoA <-> H2O + (2E)-Dodecenoyl-CoA  (cytosol)
   Genes: SMLT_RS16940 and SMLT_RS06160 and SMLT_RS09895

7. (S)-3-Hydroxytetradecanoyl-CoA:NAD+ oxidoreductase, EC 1.1.1.211, 1.1.1.35
   NAD + (S)-3-Hydroxytetradecanoyl-CoA <-> NADH + H+ + 3-Oxotetradecanoyl-CoA  (cytosol)
   Genes: SMLT_RS01245 and SMLT_RS10605 and SMLT_RS16940 and SMLT_RS09895

8. Lauroyl-CoA:acetyl-CoA C-acyltransferase, EC 2.3.1.16
   Acetyl-CoA + Lauroyl-CoA <-> CoA + 3-Oxotetradecanoyl-CoA  (cytosol)
   Genes: SMLT_RS16795 and SMLT_RS00760 and SMLT_RS09890

9. (S)-3-Hydroxyhexadecanoyl-CoA hydro-lyase, EC 4.2.1.17, 4.2.1.74
   (S)-3-Hydroxyhexadecanoyl-CoA <-> H2O + (2E)-Hexadecenoyl-CoA  (cytosol)
   Genes: SMLT_RS16940 and SMLT_RS06160 and SMLT_RS09895

10. (S)-Hydroxydecanoyl-CoA:NAD+ oxidoreductase, EC 1.1.1.211, 1.1.1.35
   NAD + (S)-Hydroxydecanoyl-CoA <-> NADH + H+ + 3-Oxodecanoyl-CoA  (cytosol)
   Genes: SMLT_RS01245 and SMLT_RS10605 and SMLT_RS16940 and SMLT_RS09895

11. Octanoyl-CoA:acetyl-CoA C-acyltransferase, EC 2.3.1.16
   Acetyl-CoA + Octanoyl-CoA <-> CoA + 3-Oxodecanoyl-CoA  (cytosol)
   Genes: SMLT_RS16795 and SMLT_RS00760 and SMLT_RS09890

12. (S)-Hydroxyoctanoyl-CoA hydro-lyase, EC 4.2.1.17, 4.2.1.74
   (S)-Hydroxyoctanoyl-CoA <-> H2O + (2E)-Octenoyl-CoA  (cytosol)
   Genes: SMLT_RS16940 and SMLT_RS06160 and SMLT_RS09895

13. Decanoyl-CoA:acetyl-CoA C-acyltransferase, EC 2.3.1.16
   Acetyl-CoA + Decanoyl-CoA <-> CoA + 3-Oxododecanoyl-CoA  (cytosol)
   Genes: SMLT_RS16795 and SMLT_RS00760 and SMLT_RS09890

14. (S)-3-Hydroxydodecanoyl-CoA:NAD+ oxidoreductase, EC 1.1.1.211, 1.1.1.35
   NAD + (S)-3-Hydroxydodecanoyl-CoA <-> NADH + H+ + 3-Oxododecanoyl-CoA  (cytosol)
   Genes: SMLT_RS01245 and SMLT_RS10605 and SMLT_RS16940 and SMLT_RS09895

15. (S)-Hydroxyhexanoyl-CoA:NAD+ oxidoreductase, EC 1.1.1.211, 1.1.1.35
   NAD + (S)-Hydroxyhexanoyl-CoA <-> NADH + H+ + 3-Oxohexanoyl-CoA  (cytosol)
   Genes: SMLT_RS01245 and SMLT_RS10605 and SMLT_RS16940 and SMLT_RS09895

16. butanoyl-CoA:acetyl-CoA C-butanoyltransferase, EC 2.3.1.16, 2.3.1.9
   Acetyl-CoA + Butyryl-CoA <-> CoA + 3-Oxohexanoyl-CoA  (cytosol)
   Genes: (SMLT_RS16795 and SMLT_RS00760 and SMLT_RS09890) or (SMLT_RS16795 and SMLT_RS00760 and SMLT_RS09890)

17. (S)-3-Hydroxytetradecanoyl-CoA hydro-lyase, EC 4.2.1.17, 4.2.1.74
   (S)-3-Hydroxytetradecanoyl-CoA <-> H2O + (2E)-Tetradecenoyl-CoA  (cytosol)
   Genes: SMLT_RS16940 and SMLT_RS06160 and SMLT_RS09895

Genes: SMLT_RS01245, SMLT_RS10605, SMLT_RS16940, SMLT_RS09895, SMLT_RS16795, SMLT_RS00760, SMLT_RS09890, SMLT_RS06160